1653434.9 (emmamglass/ProbioticsAndWomensHealth): Butirosin and neomycin biosynthesis
Organism: Sellimonas intestinalis
3 reactions and 2 genes.
The model file names no subsystems; reactions are grouped by the subsystem or pathway that their identifiers have in BiGG, VMH, KEGG or MetaCyc, so a group may be only a fragment of its pathway.
The model names genes by KEGG entries, such as paea:R70723_27045. These are probably homologs, not this organism's own genes.

1. 2-Deoxy-Scyllo-Inosamine:S-Adenosyl-L-Methionine Oxidoreductase (S-Adenosyl-L-Methionine Cleaving), EC 1.1.-.-, 1.1.99.-, 1.1.99.38
   2-Deoxy-scyllo-inosamine + S-Adenosyl-L-methionine => 2-Deoxy-3-keto-scyllo-inosamine + L-Methionine + H+ + 5'-Deoxyadenosine  (cytosol)
   Genes: ag:BAE07062

2. FMNH2:NAD+ oxidoreductase, EC 1.5.1.-, 1.5.1.29, 1.5.1.39
   NAD + FMNH2 <=> NADH + FMN + H+  (cytosol)
   Genes: paea:R70723_27045

3. FMN reductase, EC 1.5.1.-, 1.5.1.29, 1.5.1.38
   NADPH + FMN + H+ <=> NADP + FMNH2  (cytosol)
   Genes: paea:R70723_27045

Genes: ag:BAE07062, paea:R70723_27045